Gut microbiome atlas model msp_0042: Glycolysis / Gluconeogenesis
Organism: Coprococcus eutactus 2 (metagenomic species pangenome msp_0042)
25 reactions.
The model file names no subsystems; reactions are grouped by the subsystem or pathway that their identifiers have in BiGG, VMH, KEGG or MetaCyc, so a group may be only a fragment of its pathway.

1. ATP:oxaloacetate carboxy-lyase (transphosphorylating) (rxn00247), EC 4.1.1.49
   ATP + Oxaloacetate + H+ -> ADP + CO2 + Phosphoenolpyruvate  (cytosol)

2. ATP:pyruvate O2-phosphotransferase (rxn00148), EC 2.7.1.40
   ADP + Phosphoenolpyruvate -> ATP + Pyruvate  (cytosol)

3. pyruvate:thiamin diphosphate acetaldehydetransferase (rxn00011), EC 1.2.4.1, 2.2.1.6, 4.1.1.1
   Pyruvate + TPP + H+ -> CO2 + 2-Hydroxyethyl-ThPP  (cytosol)

4. (S)-Lactate:NAD+ oxidoreductase (rxn00499), EC 1.1.1.27
   NADH + Pyruvate + H+ -> NAD + L-Lactate  (cytosol)

5. pyruvate:ferredoxin 2-oxidoreductase (CoA-acetylating) (rxn13974), EC 1.2.7.1
   CoA + Pyruvate + 2 Oxidizedferredoxin -> CO2 + Acetyl-CoA + 2 H+ + 2 Reducedferredoxin  (cytosol)

6. acetyl-CoA:enzyme N6-(dihydrolipoyl)lysine S-acetyltransferase (rxn01871), EC 2.3.1.12
   Acetyl-CoA + Dihydrolipoamide <-> CoA + S-Acetyldihydrolipoamide  (cytosol)

7. 2-Phospho-D-glycerate hydro-lyase (rxn00459), EC 4.2.1.11
   2-Phospho-D-glycerate <-> H2O + Phosphoenolpyruvate  (cytosol)

8. GTP:oxaloacetate carboxy-lyase (transphosphorylating) (rxn00305), EC 4.1.1.32
   Oxaloacetate + GTP + H+ -> CO2 + GDP + Phosphoenolpyruvate  (cytosol)

9. ITP:oxaloacetate carboxy-lyase (transphosphorylating) (rxn00519), EC 4.1.1.32
   Oxaloacetate + H+ + ITP -> CO2 + Phosphoenolpyruvate + IDP  (cytosol)

10. Ethanol:NADP+ oxidoreductase (rxn00536), EC 1.1.1.2, 1.1.1.71
   NADP + Ethanol <-> NADPH + H+ + Acetaldehyde  (cytosol)

11. Acetaldehyde:NAD+ oxidoreductase (rxn00506), EC 1.2.1.3, 1.2.1.5
   H2O + NAD + Acetaldehyde -> NADH + Acetate + 2 H+  (cytosol)

12. Acetate:CoA ligase (AMP-forming) (rxn00175), EC 6.2.1.1
   ATP + CoA + Acetate + H+ -> PPi + AMP + Acetyl-CoA  (cytosol)

13. Ethanol:NAD+ oxidoreductase (rxn00543), EC 1.1.1.1, 1.1.1.71
   NAD + Ethanol <-> NADH + H+ + Acetaldehyde  (cytosol)

14. alpha-D-Glucose 1-phosphate 1,6-phosphomutase (rxn00704), EC 5.4.2.2, 5.4.2.5
   Glucose-1-phosphate <-> D-glucose-6-phosphate  (cytosol)

15. alpha-D-Glucose 6-phosphate ketol-isomerase (rxn01977), EC 5.1.3.15, 5.3.1.9
   D-glucose-6-phosphate <-> beta-D-Glucose 6-phosphate  (cytosol)

16. beta-D-Glucose 6-phosphate ketol-isomerase (rxn02380), EC 5.3.1.9
   beta-D-Glucose 6-phosphate <-> D-fructose-6-phosphate  (cytosol)

17. D-Glyceraldehyde-3-phosphate ketol-isomerase (rxn00747), EC 5.3.1.1
   Glyceraldehyde3-phosphate <-> Glycerone-phosphate  (cytosol)

18. D-Glyceraldehyde-3-phosphate:NAD+ oxidoreductase(phosphorylating) (rxn00781), EC 1.2.1.12, 1.2.1.13, 1.2.1.59
   NAD + Phosphate + Glyceraldehyde3-phosphate <-> NADH + 1,3-Bisphospho-D-glycerate  (cytosol)

19. ATP:3-phospho-D-glycerate 1-phosphotransferase (rxn01100), EC 2.7.2.3
   ADP + 1,3-Bisphospho-D-glycerate -> ATP + H+ + 3-Phosphoglycerate  (cytosol)

20. 2-Phospho-D-glycerate 2,3-phosphomutase (rxn01106), EC 5.4.2.1, 5.4.2.4
   2-Phospho-D-glycerate <-> 3-Phosphoglycerate  (cytosol)

21. alpha-D-Glucose 1-epimerase (rxn01171), EC 5.1.3.3
   D-Glucose <-> beta-D-Glucose  (cytosol)

22. ATP:D-glucose 6-phosphotransferase (rxn01169), EC 2.7.1.1, 2.7.1.2
   ATP + beta-D-Glucose -> ADP + beta-D-Glucose 6-phosphate  (cytosol)

23. Arbutin 6-phosphate glucohydrolase (rxn03481), EC 3.2.1.86
   H2O + Arbutin-6P -> Quinol + beta-D-Glucose 6-phosphate  (cytosol)

24. Salicin 6-phosphate glucohydrolase (rxn03482), EC 3.2.1.86
   H2O + Salicin-6P -> beta-D-Glucose 6-phosphate + Saligenin  (cytosol)

25. Protein-N(pai)-phosphohistidine:sugar N(pai)-phosphotransferase (rxn06231), EC 2.7.1.69
   D-Glucose + H+ + Protein N-pros-phosphohistidine -> D-glucose-6-phosphate + Protein histidine  (cytosol)